AGORA2 Staphylococcus aureus M1322: Urea cycle
Organism: Staphylococcus aureus M1322
6 reactions and 7 genes.

1. N-acetylglutamate synthase, EC 2.3.1.1
   Acetyl-CoA + L-glutamate -> N-acetyl-L-glutamate(2-) + CoA + H+  (cytosol)
   Genes: 1158488.3.1978_19_1.peg or 1158488.3.1978_19_1.peg

2. Acetylornithine deacetylase, reversible, EC 3.5.1.14, 3.5.1.16
   N(2)-acetyl-L-ornithine + H2O <-> Acetate + Ornithine  (cytosol)
   Genes: 1158488.3.1980.peg or 1158488.3.40_8.peg

3. ornithine carbamoyltransferase, EC 2.1.3.3
   Carbamoyl phosphate + Ornithine <-> L-citrulline + H+ + phosphate  (cytosol)
   Genes: 1158488.3.1721_21.peg or 1158488.3.276_21.peg

4. N-acetyl-g-glutamyl-phosphate reductase, EC 1.2.1.38
   2-acetamido-5-oxopentanoate + NADP+ + phosphate <-> N-acetyl-L-gamma-glutamyl phosphate(3-) + H+ + NADPH  (cytosol)
   Genes: 1158488.3.1977.peg

5. Arginase, EC 3.5.3.1
   L-arginine + H2O -> Ornithine + Urea  (cytosol)
   Genes: U7U_RS10340

6. Spermidine Synthase, EC 2.5.1.16
   S-Adenosylmethioninamine + Putrescine -> 5-Methylthioadenosine + H+ + Spermidine  (cytosol)

Genes: 1158488.3.1978_19_1.peg, 1158488.3.1980.peg, 1158488.3.40_8.peg, 1158488.3.1977.peg, U7U_RS10340, 1158488.3.1721_21.peg, 1158488.3.276_21.peg